Pentose phosphate pathway in Dysgonomonas mossii DSM 22836
Subsystem of EMBL GEMs Dysgonomonas mossii DSM 22836, a genome-scale metabolic model of Dysgonomonas mossii DSM 22836. It holds 13 reactions and 12 genes.
The model file names no subsystems; reactions are grouped by the subsystem or pathway that their identifiers have in BiGG, VMH, KEGG or MetaCyc, so a group may be only a fragment of its pathway.

- 2-Dehydro-3-deoxy-D-gluconate 6-phosphate => Glyceraldehyde 3-phosphate + Pyruvate in the cytosol. 2-dehydro-3-deoxy-phosphogluconate aldolase (EC 4.1.2.55), encoded by HMPREF9456_RS12620 [WP_006843926_1].
- Glyceraldehyde 3-phosphate + Sedoheptulose 7-phosphate <=> D-Erythrose 4-phosphate + D-Fructose 6-phosphate in the cytosol. Transaldolase (EC 2.2.1.2), encoded by fsa [WP_006841559_1].
- Sedoheptulose 1,7-bisphosphate <=> Dihydroxyacetone phosphate + D-Erythrose 4-phosphate in the cytosol. Sedoheptulose 1,7-bisphosphate D-glyceraldehyde-3-phosphate-lyase (EC 4.1.2.13), no gene assigned.
- D-Erythrose 4-phosphate + D-Xylulose 5-phosphate <=> D-Fructose 6-phosphate + Glyceraldehyde 3-phosphate in the cytosol. Transketolase (EC 2.2.1.1), encoded by HMPREF9456_RS06820 [WP_006842758_1] or HMPREF9456_RS11150 [WP_006843635_1].
- Alpha-D-Ribose 5-phosphate + D-Xylulose 5-phosphate <=> Glyceraldehyde 3-phosphate + Sedoheptulose 7-phosphate in the cytosol. Transketolase (EC 2.2.1.1), encoded by HMPREF9456_RS06820 [WP_006842758_1] or HMPREF9456_RS11150 [WP_006843635_1].
- ATP + Sedoheptulose 7-phosphate => ADP + H+ + Sedoheptulose 1,7-bisphosphate in the cytosol. Phosphofructokinase (s7p) (EC 2.7.1.11), encoded by pfkA [WP_006844466_1].
- D-Glucose 6-phosphate + Nicotinamide adenine dinucleotide phosphate <=> 6-phospho-D-glucono-1,5-lactone + H+ + Nicotinamide adenine dinucleotide phosphate - reduced in the cytosol. Glucose 6-phosphate dehydrogenase (EC 1.1.1.49), encoded by WP_006843291.1.
- 6-phospho-D-glucono-1,5-lactone + H2O => 6-Phospho-D-gluconate + H+ in the cytosol. 6-phosphogluconolactonase (EC 3.1.1.31), encoded by HMPREF9456_RS08485 [WP_006843089_1] or pgl [WP_006843290_1].
- 6-Phospho-D-gluconate + Nicotinamide adenine dinucleotide phosphate => CO2 + Nicotinamide adenine dinucleotide phosphate - reduced + D-Ribulose 5-phosphate in the cytosol. Phosphogluconate dehydrogenase (EC 1.1.1.44), encoded by gnd [WP_006843292_1].
- D-Ribulose 5-phosphate <=> D-Xylulose 5-phosphate in the cytosol. Ribulose 5-phosphate 3-epimerase (EC 5.1.3.1), encoded by rpe [WP_006844153_1].
- Alpha-D-Ribose 5-phosphate <=> D-Ribulose 5-phosphate in the cytosol. Ribose-5-phosphate isomerase (EC 5.3.1.6), encoded by rpiB [WP_006842757_1].
- D-Glucose 6-phosphate <=> Beta D glucose 6 phosphate in the cytosol. Glucose 6 phosphate isomerase (EC 5.3.1.9), encoded by HMPREF9456_RS02615 [WP_006841901_1].
- Nicotinamide adenine dinucleotide phosphate + Beta D glucose 6 phosphate => 6-phospho-D-glucono-1,5-lactone + H+ + Nicotinamide adenine dinucleotide phosphate - reduced in the cytosol. Beta-D-Glucose-6-phosphate NADP+ 1-oxoreductase (EC 1.1.1.49), encoded by WP_006843291.1.